Pathway: Chlorocyclohexane and chlorobenzene degradation - Rhizobium etli CIAT 652
KEGG pathway rec00361
Organism: Rhizobium etli CIAT 652 (Prokaryotes > Bacteria > Alphaproteobacteria > Rhizobium)
Projected from a reference pathway through KEGG orthologs, so not all of it need apply to this organism.
Class: Metabolism > Xenobiotics biodegradation and metabolism

Reactions:
  2,5-Dichloro-carboxymethylenebut-2-en-4-olide => 2,5-Dichloro-4-oxohex-2-enedioate. 2,5-Dichloro-carboxymethylenebut-2-en-4-olide + H2O <=> 2,5-Dichloro-4-oxohex-2-enedioate (R06835, EC 3.1.1.45). Catalysed by carboxymethylenebutenolidase: RHECIAT_PA0000292.
  Chloroacetic acid => Glycolate. Chloroacetic acid + H2O <=> Glycolate + Hydrochloric acid (R05287, EC 3.8.1.2, 3.8.1.3). Catalysed by 2-haloacid dehalogenase: RHECIAT_CH0001086, RHECIAT_PC0000546, RHECIAT_PC0000786; haloacetate dehalogenase: RHECIAT_PC0000461, RHECIAT_PC0000825.
  cis-2-Chloro-4-carboxymethylenebut-2-en-1,4-olide => 2-Chloromaleylacetate. cis-2-Chloro-4-carboxymethylenebut-2-en-1,4-olide + H2O <=> 2-Chloromaleylacetate (R05511, EC 3.1.1.45). Catalysed by carboxymethylenebutenolidase: RHECIAT_PA0000292.
  trans-4-Carboxymethylenebut-2-en-4-olide => 2-Maleylacetate. trans-4-Carboxymethylenebut-2-en-4-olide + H2O <=> 2-Maleylacetate (R06838, EC 3.1.1.45). Catalysed by carboxymethylenebutenolidase: RHECIAT_PA0000292.
  cis-4-Carboxymethylenebut-2-en-4-olide => 2-Maleylacetate. cis-4-Carboxymethylenebut-2-en-4-olide + H2O <=> 2-Maleylacetate (R03893, EC 3.1.1.45). Catalysed by carboxymethylenebutenolidase: RHECIAT_PA0000292.
  Protoanemonin => cis-Acetylacrylate. Protoanemonin + H2O <=> cis-Acetylacrylate (R05510, EC 3.1.1.45). Catalysed by carboxymethylenebutenolidase: RHECIAT_PA0000292.
  4-Chlorocatechol => 5-Chloro-2-hydroxymuconic semialdehyde. 4-Chlorocatechol + Oxygen <=> 5-Chloro-2-hydroxymuconic semialdehyde (R05406, EC 1.13.11.2). Catalysed by catechol 2,3-dioxygenase: RHECIAT_CH0002315; catechol 2,3-dioxygenase: RHECIAT_CH0001319.
  2,3,5-Trichlorodienelactone => 2,3,5-Trichloromaleylacetate. 2,3,5-Trichlorodienelactone + H2O <=> 2,3,5-Trichloromaleylacetate (R09136, EC 3.1.1.45). Catalysed by carboxymethylenebutenolidase: RHECIAT_PA0000292.

Compounds on the reference map, across all species:
CO2; Succinate; Catechol; Phenol; Glycolate; Hydroquinone; 2-Hydroxymuconate semialdehyde; Benzene; 4-Chlorophenol; 2-Maleylacetate; 4-Chlorocatechol; Pentachlorophenol; 2,4-Dichlorophenol; Benzene-1,2,4-triol; 3,5-Dichlorocatechol; Tetrachlorohydroquinone; 2-Chloro-cis,cis-muconate; 3-Chloro-cis,cis-muconate; 2,4-Dichlorophenoxyacetate; 2,4-Dichloro-cis,cis-muconate; cis-1,2-Dihydrobenzene-1,2-diol; cis-4-Carboxymethylenebut-2-en-4-olide; 2-Chloro-2,5-dihydro-5-oxofuran-2-acetate; cis-2-Chloro-4-carboxymethylenebut-2-en-1,4-olide; trans-2-Chloro-4-carboxymethylenebut-2-en-1,4-olide; 3-Chlorocatechol; 6-Chlorobenzene-1,2,4-triol; 2-Chloromaleylacetate; 1,2,4-Trichlorobenzene; gamma-Pentachlorocyclohexene; 1,3,4,6-Tetrachloro-1,4-cyclohexadiene; 2,4,5-Trichloro-2,5-cyclohexadiene-1-ol; 2,5-Dichloro-2,5-cyclohexadiene-1,4-diol; 2,5-Dichlorohydroquinone; Chlorohydroquinone; 2,5-Dichlorophenol; cis,cis-4-Hydroxymuconic semialdehyde; Chloroacetic acid; beta-1,2,3,4,5,6-Hexachlorocyclohexane; delta-3,4,5,6-Tetrachlorocyclohexene; Chlorobenzene; Lindane; 4-Chlorophenoxyacetate; 5-Chloro-2-hydroxymuconic semialdehyde; Protoanemonin; cis-Acetylacrylate; 1,4-Dichlorobenzene; 3,6-Dichloro-cis-1,2-dihydroxycyclohexa-3,5-diene; 3,6-Dichlorocatechol; 2,5-Dichloro-cis,cis-muconate; 2,6-Dichlorophenol; 2,6-Dichlorohydroquinone; 2,4,6-Trichlorophenol; 2,3,6-Trichlorohydroquinone; 2,4,5-Trichlorophenoxyacetic acid; 2,4,5-Trichlorophenol; 5-Chloro-1,2,4-trihydroxybenzene; 2-Hydroxy-1,4-benzoquinone; 5,6-Dichloro-1,3-cyclohexadiene; 3,4,6-Trichlorocatechol; 3,4,6-Trichloro-cis-1,2-dihydroxycyclohexa-3,5-diene; 2,3,5-Trichloro-cis,cis-muconate; 2,5-Dichloro-carboxymethylenebut-2-en-4-olide; 2,5-Dichloro-4-oxohex-2-enedioate; 2-Chloro-3-oxoadipate; 3-Chloro-cis-1,2-dihydroxycyclohexa-3,5-diene; trans-4-Carboxymethylenebut-2-en-4-olide; 2,4-Dichloroaniline; 4-Chloroaniline; beta-2,3,4,5,6-Pentachlorocyclohexanol; beta-2,3,5,6-Tetrachloro-1,4-cyclohexanediol; 3-Chloro-2-hydroxymuconic semialdehyde; 1,2,3,4-Tetrachlorobenzene; cis-Chlorobenzene dihydrodiol; Tetrachlorocatechol; Tetrachloro-cis,cis-muconate; 2,3,5-Trichlorodienelactone; 2,3,5-Trichloromaleylacetate; 2,4-Dichloro-3-oxoadipate; Chloranil; 2,6-Dichloro-p-benzoquinone; 2,5-Dichloro-p-benzoquinone; 5-Chloro-2-hydroxy-p-benzoquinone

Related pathways:
  Citrate cycle (TCA cycle); Benzoate degradation; Glyoxylate and dicarboxylate metabolism
